One subsystem of EColiCore2 (ECC2) (SysBioChalmers/GEM2CB_model), a genome-scale metabolic model of an organism or community that the file does not name: 106 reactions.
The model file names no subsystems; reactions are grouped by the subsystem or pathway that their identifiers have in BiGG, VMH, KEGG or MetaCyc, so a group may be only a fragment of its pathway.

1. 4-amino-4-deoxychorismate synthase, EC 2.6.1.85
   chorismate + L-Glutamine → 4-amino-4-deoxychorismate + L-Glutamate  (cytosol)

2. 4-aminobenzoate synthase, EC 4.1.3.38
   4-amino-4-deoxychorismate → 4-Aminobenzoate + H+ + Pyruvate  (cytosol)

3. Dihydropteroate synthase, EC 2.5.1.15
   4-Aminobenzoate + 6-hydroxymethyl-dihydropterinpyrophosphate → Dihydropteroate + Diphosphate  (cytosol)

4. Dihydrofolate synthase, EC 6.3.2.12, 6.3.2.17
   ATP + Dihydropteroate + L-Glutamate → ADP + 7,8-Dihydrofolate + H+ + Phosphate  (cytosol)

5. Dihydrofolate reductase, EC 1.5.1.3
   7,8-Dihydrofolate + H+ + Nicotinamideadeninedinucleotidephosphate-reduced ⇌ Nicotinamideadeninedinucleotidephosphate + 5,6,7,8-Tetrahydrofolate  (cytosol)

6. Glutathione oxidoreductase, EC 1.8.1.7
   Oxidizedglutathione + H+ + Nicotinamideadeninedinucleotidephosphate-reduced ⇌ 2 Reducedglutathione + Nicotinamideadeninedinucleotidephosphate  (cytosol)

7. 1-deoxy-D-xylulose 5-phosphate synthase, EC 2.2.1.7
   Glyceraldehyde3-phosphate + H+ + Pyruvate → CO2 + 1-deoxy-D-xylulose5-phosphate  (cytosol)

8. 1-deoxy-D-xylulose reductoisomerase, EC 1.1.1.267
   1-deoxy-D-xylulose5-phosphate + H+ + Nicotinamideadeninedinucleotidephosphate-reduced → 2-C-methyl-D-erythritol4-phosphate + Nicotinamideadeninedinucleotidephosphate  (cytosol)

9. 2-C-methyl-D-erythritol 4-phosphate cytidylyltransferase, EC 2.7.7.60
   2-C-methyl-D-erythritol4-phosphate + CTP + H+ → 4-(cytidine5#-diphospho)-2-C-methyl-D-erythritol + Diphosphate  (cytosol)

10. 4-(cytidine 5'-diphospho)-2-C-methyl-D-erythritol kinase, EC 2.7.1.148
   4-(cytidine5#-diphospho)-2-C-methyl-D-erythritol + ATP → 2-phospho-4-(cytidine5#-diphospho)-2-C-methyl-D-erythritol + ADP + H+  (cytosol)

11. 2-C-methyl-D-erythritol 2,4-cyclodiphosphate synthase, EC 4.6.1.12
   2-phospho-4-(cytidine5#-diphospho)-2-C-methyl-D-erythritol → 2-C-methyl-D-erythritol2,4-cyclodiphosphate + CMP  (cytosol)

12. 2C-methyl-D-erythritol 2,4 cyclodiphosphate dehydratase
   2-C-methyl-D-erythritol2,4-cyclodiphosphate + 2 Flavodoxinreduced + H+ → 2 flavodoxinsemioxidized + 1-hydroxy-2-methyl-2-(E)-butenyl4-diphosphate + H2O  (cytosol)

13. 1-hydroxy-2-methyl-2-(E)-butenyl 4-diphosphate reductase (ipdp), EC 1.17.1.2
   H+ + 1-hydroxy-2-methyl-2-(E)-butenyl4-diphosphate + Nicotinamideadeninedinucleotide-reduced → H2O + Isopentenyldiphosphate + Nicotinamideadeninedinucleotide  (cytosol)

14. Dimethylallyltranstransferase, EC 2.5.1.1
   Dimethylallyldiphosphate + Isopentenyldiphosphate → Geranyldiphosphate + Diphosphate  (cytosol)

15. Geranyltranstransferase, EC 2.5.1.10
   Geranyldiphosphate + Isopentenyldiphosphate → Farnesyldiphosphate + Diphosphate  (cytosol)

16. Octaprenyl pyrophosphate synthase, EC 2.5.1.90
   Farnesyldiphosphate + 5 Isopentenyldiphosphate → all-trans-Octaprenyldiphosphate + 5 Diphosphate  (cytosol)

17. Hydroxybenzoate octaprenyltransferase, EC 2.5.1.39
   4-Hydroxybenzoate + all-trans-Octaprenyldiphosphate → 3-Octaprenyl-4-hydroxybenzoate + Diphosphate  (cytosol)

18. Octaprenyl-hydroxybenzoate decarboxylase, EC 4.1.1.98
   3-Octaprenyl-4-hydroxybenzoate + H+ → 2-Octaprenylphenol + CO2  (cytosol)

19. 2-Octaprenylphenol hydroxylase (anaerobic)
   2-Octaprenylphenol + 2 ATP + 3 H2O + Nicotinamideadeninedinucleotide → 2-Octaprenyl-6-hydroxyphenol + 2 ADP + 3 H+ + Nicotinamideadeninedinucleotide-reduced + 2 Phosphate  (cytosol)

20. Erythrose 4-phosphate dehydrogenase, EC 1.2.1.72
   D-Erythrose4-phosphate + H2O + Nicotinamideadeninedinucleotide ⇌ 4-Phospho-D-erythronate + 2 H+ + Nicotinamideadeninedinucleotide-reduced  (cytosol)

21. Erythronate 4-phosphate (4per) dehydrogenase, EC 1.1.1.290
   4-Phospho-D-erythronate + Nicotinamideadeninedinucleotide ⇌ H+ + Nicotinamideadeninedinucleotide-reduced + 2-Oxo-3-hydroxy-4-phosphobutanoate  (cytosol)

22. FAD reductase, EC 1.5.1.36, 1.5.1.37, 1.5.1.45
   Flavinadeninedinucleotideoxidized + H+ + Nicotinamideadeninedinucleotide-reduced → Flavinadeninedinucleotidereduced + Nicotinamideadeninedinucleotide  (cytosol)

23. ISC [2Fe-2S] Synthesis
   Flavinadeninedinucleotidereduced + 2 Fe2+ + 2 IscSwithboundsulfur + IscUscaffoldprotein → Flavinadeninedinucleotideoxidized + 6 H+ + 2 IscSsulfuracceptorprotein + IscUwithbound[2Fe-2S]cluster  (cytosol)

24. ISC Cysteine desulfuration
   L-Cysteine + IscSsulfuracceptorprotein → L-Alanine + IscSwithboundsulfur  (cytosol)

25. 8-amino-7-oxononanoate synthase, EC 2.3.1.47
   L-Alanine + Pimeloyl-[acyl-carrierprotein] → 8-Amino-7-oxononanoate + acylcarrierprotein + CO2  (cytosol)

26. Adenosylmethionine-8-amino-7-oxononanoate transaminase, EC 2.6.1.62
   8-Amino-7-oxononanoate + S-Adenosyl-L-methionine ⇌ S-Adenosyl-4-methylthio-2-oxobutanoate + 7,8-Diaminononanoate  (cytosol)

27. Dethiobiotin synthase, EC 6.3.3.3
   ATP + CO2 + 7,8-Diaminononanoate → ADP + Dethiobiotin + 3 H+ + Phosphate  (cytosol)

28. Biotin synthase
   [2Fe-2S]iron-sulfurcluster + S-Adenosyl-L-methionine + Dethiobiotin → [2Fe-1S]desulfuratediron-sulfurcluster + Biotin + 5#-Deoxyadenosine + H+ + L-Methionine  (cytosol)

29. ISC [2Fe-2S] regeneration
   [2Fe-1S]desulfuratediron-sulfurcluster + IscSwithboundsulfur + IscUscaffoldprotein → 4 H+ + IscSsulfuracceptorprotein + IscUwithbound[2Fe-2S]cluster  (cytosol)

30. ISC [2Fe-2S] Synthesis II
   Flavinadeninedinucleotidereduced + 2 Fe2+ + 2 IscSwithboundsulfur + IscUwithbound[2Fe-2S]cluster → Flavinadeninedinucleotideoxidized + 6 H+ + 2 IscSsulfuracceptorprotein + IscUwithtwobound[2Fe-2S]clusters  (cytosol)

31. ISC [4Fe-4S] Reduction
   Flavinadeninedinucleotidereduced + 2 H+ + IscUwithtwobound[2Fe-2S]clusters → Flavinadeninedinucleotideoxidized + IscUwithbound[4Fe-4S]cluster  (cytosol)

32. ISC [4Fe-4S] Transfer
   4 H+ + IscUwithbound[4Fe-4S]cluster → [4Fe-4S]iron-sulfurcluster + IscUscaffoldprotein  (cytosol)

33. ISC [2Fe-2S] Transfer
   4 H+ + IscUwithbound[2Fe-2S]cluster → [2Fe-2S]iron-sulfurcluster + IscUscaffoldprotein  (cytosol)

34. 5'-deoxyadenosine nuclosidase
   5#-Deoxyadenosine + H2O → 5#-deoxyribose + Adenine  (cytosol)

35. MoaD sulfuration (nadh, assumed)
   IscSwithboundsulfur + MoaDProteinwithboundAMP + Nicotinamideadeninedinucleotide-reduced → AMP + IscSsulfuracceptorprotein + MoaDProteinwiththiocarboxylate + Nicotinamideadeninedinucleotide  (cytosol)

36. Molybdopterin synthase
   cyclicpyranopterinmonophosphate + Cu2+ + 2 MoaDProteinwiththiocarboxylate → 5 H+ + 2 MoaDProteinwithcarboxylate + molybdopterin  (cytosol)

37. Molybdopterin synthase sulfurylase
   ATP + H+ + MoaDProteinwithcarboxylate → MoaDProteinwithboundAMP + Diphosphate  (cytosol)

38. Molybdopterin adenylyltransferase, EC 2.7.7.75
   ATP + H+ + molybdopterin → adenylatedmolybdopterin + Diphosphate  (cytosol)

39. Bis-molybdenum cofactor synthase
   molybdenumcofactor + adenylatedmolybdopterin → AMP + bis-molybdenumcofactor + Cu2+  (cytosol)

40. Bis-molybdopterin guanine dinucleotide synthase (single GDP)
   bis-molybdenumcofactor + GTP + H+ → bis-molybdopterinmono-guaninedinucleotide + Diphosphate  (cytosol)

41. Bis-molybdopterin guanine dinucleotide synthase
   bis-molybdopterinmono-guaninedinucleotide + GTP + H+ → bis-molybdopteringuaninedinucleotide + Diphosphate  (cytosol)

42. Molybdenum cofactor synthase
   2 H+ + Molybdate + adenylatedmolybdopterin → AMP + Cu2+ + H2O + molybdenumcofactor  (cytosol)

43. 4-amino-2-methyl-5-phosphomethylpyrimidine synthetase
   5-amino-1-(5-phospho-D-ribosyl)imidazole + H2O + Nicotinamideadeninedinucleotide → 4-Amino-2-methyl-5-phosphomethylpyrimidine + 3 H+ + Nicotinamideadeninedinucleotide-reduced + 2 forBIO  (cytosol)

44. Phosphomethylpyrimidine kinase, EC 2.7.4.7
   4-Amino-2-methyl-5-phosphomethylpyrimidine + ATP → 2-Methyl-4-amino-5-hydroxymethylpyrimidinediphosphate + ADP  (cytosol)

45. Thiamine-phosphate diphosphorylase, EC 2.5.1.3
   2-Methyl-4-amino-5-hydroxymethylpyrimidinediphosphate + 4-Methyl-5-(2-phosphoethyl)-thiazole + H+ → Diphosphate + Thiaminmonophosphate  (cytosol)

46. Thiamine-phosphate kinase, EC 2.7.4.16
   ATP + Thiaminmonophosphate → ADP + Thiaminediphosphate  (cytosol)

47. NAD kinase, EC 2.7.1.23
   ATP + Nicotinamideadeninedinucleotide → ADP + H+ + Nicotinamideadeninedinucleotidephosphate  (cytosol)

48. Pyridoxine 5'-phosphate oxidase (anaerboic
   Nicotinamideadeninedinucleotide + Pyridoxine5#-phosphate → H+ + Nicotinamideadeninedinucleotide-reduced + Pyridoxal5#-phosphate  (cytosol)

49. Pyridoxine 5'-phosphate synthase
   1-deoxy-D-xylulose5-phosphate + Nicotinamideadeninedinucleotide + O-Phospho-4-hydroxy-L-threonine → CO2 + H+ + 2 H2O + Nicotinamideadeninedinucleotide-reduced + Pyridoxine5#-phosphate + Phosphate  (cytosol)

50. Sirohydrochlorin dehydrogenase (NAD), EC 1.3.1.76
   dihydrosirohydrochlorin + Nicotinamideadeninedinucleotide → H+ + Nicotinamideadeninedinucleotide-reduced + sirohydrochlorin  (cytosol)

51. Sirohydrochlorin ferrochelatase, EC 4.99.1.4
   Fe2+ + sirohydrochlorin → 3 H+ + Siroheme  (cytosol)

52. Thiazole phosphate synthesis
   ATP + dehydroglycine + 1-deoxy-D-xylulose5-phosphate + H+ + IscSwithboundsulfur + Nicotinamideadeninedinucleotidephosphate-reduced → 4-Methyl-5-(2-phosphoethyl)-thiazole + AMP + CO2 + 2 H2O + IscSsulfuracceptorprotein + Nicotinamideadeninedinucleotidephosphate + Diphosphate  (cytosol)

53. O-Phospho-4-hydroxy-L-threonine:2-oxoglutarate aminotransferase, EC 2.6.1.52
   L-Glutamate + 2-Oxo-3-hydroxy-4-phosphobutanoate ⇌ 2-Oxoglutarate + O-Phospho-4-hydroxy-L-threonine  (cytosol)

54. Undecaprenyl diphosphate synthase, EC 2.5.1, 2.5.1.31, 2.5.1.
   Farnesyldiphosphate + 8 Isopentenyldiphosphate → 8 Diphosphate + Undecaprenyldiphosphate  (cytosol)

55. Isopentenyl-diphosphate D-isomerase, EC 5.3.3.2
   Isopentenyldiphosphate ⇌ Dimethylallyldiphosphate  (cytosol)

56. Glutamyl-tRNA synthetase, EC 6.1.1, 6.1.1.17, 6.1.1.24
   ATP + L-Glutamate + tRNA(Glu) → AMP + L-Glutamyl-tRNA(Glu) + Diphosphate  (cytosol)

57. Glutamyl-tRNA reductase, EC 1.2.1.70
   L-Glutamyl-tRNA(Glu) + H+ + Nicotinamideadeninedinucleotidephosphate-reduced → L-Glutamate1-semialdehyde + Nicotinamideadeninedinucleotidephosphate + tRNA(Glu)  (cytosol)

58. Glutamate-1-semialdehyde aminotransferase, EC 5.4.3.8
   L-Glutamate1-semialdehyde ⇌ 5-Amino-4-oxopentanoate  (cytosol)

59. Porphobilinogen synthase, EC 4.2.1.24
   2 5-Amino-4-oxopentanoate → H+ + 2 H2O + Porphobilinogen  (cytosol)

60. Hydroxymethylbilane synthase, EC 2.5.1.61, 4.3.1.8
   H2O + 4 Porphobilinogen → Hydroxymethylbilane + 4 Ammonium  (cytosol)

61. Uroporphyrinogen-III synthase, EC 4.2.1.75
   Hydroxymethylbilane → H2O + UroporphyrinogenIII  (cytosol)

62. Uroporphyrinogen methyltransferase, EC 2.1.1.107
   2 S-Adenosyl-L-methionine + UroporphyrinogenIII → 2 S-Adenosyl-L-homocysteine + dihydrosirohydrochlorin + H+  (cytosol)

63. Uroporphyrinogen decarboxylase (uroporphyrinogen III), EC 4.1.1.37
   4 H+ + UroporphyrinogenIII → 4 CO2 + CoproporphyrinogenIII  (cytosol)

64. Oxygen Independent coproporphyrinogen-III oxidase, EC 1.3.98.3, 1.3.99.22
   2 S-Adenosyl-L-methionine + CoproporphyrinogenIII → 2 CO2 + 2 5#-Deoxyadenosine + 2 L-Methionine + ProtoporphyrinogenIX  (cytosol)

65. Protoporphyrinogen oxidase (anaerobic), EC 1.3.3.4
   3 Fumarate + ProtoporphyrinogenIX → Protoporphyrin + 3 Succinate  (cytosol)

66. Ferrochelatase, EC 4.99.1.1
   Fe2+ + Protoporphyrin → 2 H+ + Protoheme  (cytosol)

67. Aspartate 1-decarboxylase, EC 4.1.1.11, 4.1.1.15
   L-Aspartate + H+ → beta-Alanine + CO2  (cytosol)

68. Pantothenate synthase, EC 6.3.2.1
   beta-Alanine + ATP + (R)-Pantoate → AMP + H+ + (R)-Pantothenate + Diphosphate  (cytosol)

69. Pantothenate kinase, EC 2.7.1.33
   ATP + (R)-Pantothenate → D-4#-Phosphopantothenate + ADP + H+  (cytosol)

70. Phosphopantothenate-cysteine ligase, EC 6.3.2.5
   D-4#-Phosphopantothenate + CTP + L-Cysteine → N-((R)-4-Phosphopantothenoyl)-L-cysteine + CMP + H+ + Diphosphate  (cytosol)

71. Phosphopantothenoylcysteine decarboxylase, EC 4.1.1.36
   N-((R)-4-Phosphopantothenoyl)-L-cysteine + H+ → CO2 + Pantetheine4#-phosphate  (cytosol)

72. Pantetheine-phosphate adenylyltransferase, EC 2.7.7.3
   ATP + H+ + Pantetheine4#-phosphate → Dephospho-CoA + Diphosphate  (cytosol)

73. Dephospho-CoA kinase, EC 2.7.1.24
   ATP + Dephospho-CoA → ADP + CoenzymeA + H+  (cytosol)

74. L-aspartate oxidase, EC 1.5.99
   L-Aspartate + Fumarate → H+ + Iminoaspartate + Succinate  (cytosol)

75. Quinolinate synthase, EC 2.5.1.72
   Dihydroxyacetonephosphate + Iminoaspartate → 2 H2O + Phosphate + Quinolinate  (cytosol)

76. Nicotinate-nucleotide diphosphorylase (carboxylating), EC 2.4.2.19
   2 H+ + 5-Phospho-alpha-D-ribose1-diphosphate + Quinolinate → CO2 + NicotinateD-ribonucleotide + Diphosphate  (cytosol)

77. Chorismate pyruvate lyase, EC 4.1.3.40
   chorismate → 4-Hydroxybenzoate + Pyruvate  (cytosol)

78. Cyclic pyranopterin monophosphate synthase, EC 4.1.99.18
   GTP + H2O → cyclicpyranopterinmonophosphate + Diphosphate  (cytosol)

79. 3,4-Dihydroxy-2-butanone-4-phosphate synthase, EC 4.1.99.12
   D-Ribulose5-phosphate → 3,4-dihydroxy-2-butanone4-phosphate + H+ + forBIO  (cytosol)

80. Riboflavin synthase, EC 2.5.1.78, 2.5.1.9
   4-(1-D-Ribitylamino)-5-aminouracil + 3,4-dihydroxy-2-butanone4-phosphate → 6,7-Dimethyl-8-(1-D-ribityl)lumazine + 2 H2O + Phosphate  (cytosol)

81. Riboflavin synthase, EC 2.5.1.9
   2 6,7-Dimethyl-8-(1-D-ribityl)lumazine → 4-(1-D-Ribitylamino)-5-aminouracil + Riboflavin  (cytosol)

82. Riboflavin kinase, EC 2.7.1.26
   ATP + Riboflavin → ADP + FMN + H+  (cytosol)

83. FMN adenylyltransferase, EC 2.7.7.2
   ATP + FMN + H+ → Flavinadeninedinucleotideoxidized + Diphosphate  (cytosol)

84. GTP cyclohydrolase I, EC 3.5.4.16
   GTP + H2O → 2-Amino-4-hydroxy-6-(erythro-1,2,3-trihydroxypropyl)dihydropteridinetriphosphate + H+ + forBIO  (cytosol)

85. Dihydroneopterin triphosphate pyrophosphatase, EC 3.6.1.67
   2-Amino-4-hydroxy-6-(erythro-1,2,3-trihydroxypropyl)dihydropteridinetriphosphate + H2O → Dihydroneopterinmonophosphate + H+ + Diphosphate  (cytosol)

86. Dihydroneopterin monophosphate dephosphorylase, EC 3.6.1, 3.6.1.-
   Dihydroneopterinmonophosphate + H2O → Dihydroneopterin + Phosphate  (cytosol)

87. Dihydroneopterin aldolase reversible, EC 4.1.2.25
   Dihydroneopterin ⇌ 6-hydroxymethyldihydropterin + Glycolaldehyde  (cytosol)

88. 6-hydroxymethyl-dihydropterin pyrophosphokinase, EC 2.7.6.3
   6-hydroxymethyldihydropterin + ATP → 6-hydroxymethyl-dihydropterinpyrophosphate + AMP + H+  (cytosol)

89. GTP cyclohydrolase II (25drapp), EC 3.5.4.25
   GTP + 3 H2O → 2,5-Diamino-6-(ribosylamino)-4-(3H)-pyrimidinone5#-phosphate + 2 H+ + Diphosphate + forBIO  (cytosol)

90. Diaminohydroxyphosphoribosylaminopryrimidine deaminase (25drapp), EC 3.5.4.26
   2,5-Diamino-6-(ribosylamino)-4-(3H)-pyrimidinone5#-phosphate + H+ + H2O → 5-Amino-6-(5#-phosphoribosylamino)uracil + Ammonium  (cytosol)

91. 5-amino-6-(5-phosphoribosylamino)uracil reductase, EC 1.1.1.193
   5-Amino-6-(5#-phosphoribosylamino)uracil + H+ + Nicotinamideadeninedinucleotidephosphate-reduced → 5-Amino-6-(5#-phosphoribitylamino)uracil + Nicotinamideadeninedinucleotidephosphate  (cytosol)

92. Pyrimidine phosphatase, EC 3.1.3.-, 3.1.3.104
   5-Amino-6-(5#-phosphoribitylamino)uracil + H2O → 4-(1-D-Ribitylamino)-5-aminouracil + Phosphate  (cytosol)

93. Malonyl-CoA methyltransferase
   S-Adenosyl-L-methionine + Malonyl-CoA → S-Adenosyl-L-homocysteine + malonyl-CoAmethylester  (cytosol)

94. 3-Oxo-glutaryl-[ACP] methyl ester synthase
   H+ + Malonyl-[acyl-carrierprotein] + malonyl-CoAmethylester → CO2 + CoenzymeA + 3-Oxo-glutaryl-[acyl-carrierprotein]methylester  (cytosol)

95. 3-Oxo-glutaryl-[ACP] methyl ester reductase
   H+ + Nicotinamideadeninedinucleotidephosphate-reduced + 3-Oxo-glutaryl-[acyl-carrierprotein]methylester → 3-Hydroxyglutaryl-[acyl-carrierprotein]methylester + Nicotinamideadeninedinucleotidephosphate  (cytosol)

96. 3-Oxo-glutaryl-[ACP] methyl ester dehydratase, EC 4.2.1.59
   3-Hydroxyglutaryl-[acyl-carrierprotein]methylester → Enoylglutaryl-[acyl-carrierprotein]methylester + H2O  (cytosol)

97. Enoylglutaryl-[ACP] methyl ester reductase, EC 1.3.1.10
   Enoylglutaryl-[acyl-carrierprotein]methylester + H+ + Nicotinamideadeninedinucleotidephosphate-reduced → Glutaryl-[acyl-carrierprotein]methylester + Nicotinamideadeninedinucleotidephosphate  (cytosol)

98. 3-Oxo-pimeloyl-[ACP] methyl ester synthase
   Glutaryl-[acyl-carrierprotein]methylester + H+ + Malonyl-[acyl-carrierprotein] → acylcarrierprotein + CO2 + 3-Oxo-pimeloyl-[acyl-carrierprotein]methylester  (cytosol)

99. 3-Oxo-pimeloyl-[ACP] methyl ester reductase
   H+ + Nicotinamideadeninedinucleotidephosphate-reduced + 3-Oxo-pimeloyl-[acyl-carrierprotein]methylester → 3-Hydroxypimeloyl-[acyl-carrierprotein]methylester + Nicotinamideadeninedinucleotidephosphate  (cytosol)

100. 3-Oxo-pimeloyl-[ACP] methyl ester dehydratase, EC 4.2.1.59
   3-Hydroxypimeloyl-[acyl-carrierprotein]methylester → Enoylpimeloyl-[acyl-carrierprotein]methylester + H2O  (cytosol)

101. Enoylpimeloyl-[ACP] methyl ester reductase, EC 1.3.1.10
   Enoylpimeloyl-[acyl-carrierprotein]methylester + H+ + Nicotinamideadeninedinucleotidephosphate-reduced → Nicotinamideadeninedinucleotidephosphate + Pimeloyl-[acyl-carrierprotein]methylester  (cytosol)

102. Pimeloyl-[ACP] methyl ester esterase, EC 3.1.1.85
   H2O + Pimeloyl-[acyl-carrierprotein]methylester → Methanol + Pimeloyl-[acyl-carrierprotein]  (cytosol)

103. 3-methyl-2-oxobutanoate hydroxymethyltransferase, EC 2.1.2.11
   3-Methyl-2-oxobutanoate + H2O + 5,10-Methylenetetrahydrofolate → 2-Dehydropantoate + 5,6,7,8-Tetrahydrofolate  (cytosol)

104. 2-dehydropantoate 2-reductase, EC 1.1.1.169
   2-Dehydropantoate + H+ + Nicotinamideadeninedinucleotidephosphate-reduced → Nicotinamideadeninedinucleotidephosphate + (R)-Pantoate  (cytosol)

105. NAD synthase (nh3), EC 6.3.1.5, 6.3.5.1
   ATP + Deamino-NAD+ + Ammonium → AMP + H+ + Nicotinamideadeninedinucleotide + Diphosphate  (cytosol)

106. Tyrosine lyase, EC 4.1.99.19
   S-Adenosyl-L-methionine + Nicotinamideadeninedinucleotidephosphate-reduced + L-Tyrosine → p-Cresol + 5#-Deoxyadenosine + dehydroglycine + H+ + L-Methionine + Nicotinamideadeninedinucleotidephosphate  (cytosol)

Subsystem: Cofactor and Prosthetic Group Biosynthesis